One subsystem of Mada85 (Talon-Jost/SynCom), a genome-scale metabolic model of an organism or community that the file does not name: 15 reactions and 1 gene.

- H2O + CELB => 2 beta-D-Glucose in the cytosol. cellobiose glucohydrolase (EC 3.2.1.21), encoded by gnl_DSMZ_unitig_0_quiver_consensus_1504673_1503336.
- H2O + CELB => 2 D-Glucose in the cytosol. cellobiose glucohydrolase (EC 3.2.1.21), encoded by gnl_DSMZ_unitig_0_quiver_consensus_1504673_1503336.
- H2O + alpha-Methyl-D-glucoside <=> D-Glucose + Methanol in the cytosol. beta-glucosidase (methyl-alpha-D-glucoside) (EC 3.2.1.21), encoded by gnl_DSMZ_unitig_0_quiver_consensus_1504673_1503336.
- H2O + beta-Methylglucoside <=> D-Glucose + Methanol in the cytosol. beta-glucosidase (EC 3.2.1.21), encoded by gnl_DSMZ_unitig_0_quiver_consensus_1504673_1503336.
- H2O + beta-D-Glucosyl-2-coumarinate => D-Glucose + 2-Coumarinate in the cytosol. beta-D-Glucosyl-2-coumarinate glucohydrolase (EC 3.2.1.21), encoded by gnl_DSMZ_unitig_0_quiver_consensus_1504673_1503336.
- H2O + D-Glucoside => D-Glucose + ROH in the cytosol. D-Glucoside glucohydrolase (EC 3.2.1.21), encoded by gnl_DSMZ_unitig_0_quiver_consensus_1504673_1503336.
- H2O + Cyanoglycoside => D-Glucose + Cyanohydrin in the cytosol. Cyanoglycoside glucohydrolase (EC 3.2.1.21), encoded by gnl_DSMZ_unitig_0_quiver_consensus_1504673_1503336.
- H2O + beta-Cellobiose => 2 beta-D-Glucose in the cytosol. cellobiose glucohydrolase (EC 3.2.1.21), encoded by gnl_DSMZ_unitig_0_quiver_consensus_1504673_1503336.
- H2O + alpha-Cellobiose => 2 ALPHA-D-GLUCOSE in the cytosol. cellobiose glucohydrolase (EC 3.2.1.21), encoded by gnl_DSMZ_unitig_0_quiver_consensus_1504673_1503336.
- H2O + Cyanoglycoside => beta-D-Glucose + Cyanohydrin in the cytosol. Cyanoglycoside glucohydrolase (EC 3.2.1.21), encoded by gnl_DSMZ_unitig_0_quiver_consensus_1504673_1503336.
- H2O + Cyanoglycoside => Cyanohydrin + ALPHA-D-GLUCOSE in the cytosol. Cyanoglycoside glucohydrolase (EC 3.2.1.21), encoded by gnl_DSMZ_unitig_0_quiver_consensus_1504673_1503336.
- H2O + beta-D-Glucosyl-2-coumarinate => beta-D-Glucose + 2-Coumarinate in the cytosol. beta-D-Glucosyl-2-coumarinate glucohydrolase (EC 3.2.1.21), encoded by gnl_DSMZ_unitig_0_quiver_consensus_1504673_1503336.
- H2O + beta-D-Glucosyl-2-coumarinate => 2-Coumarinate + ALPHA-D-GLUCOSE in the cytosol. beta-D-Glucosyl-2-coumarinate glucohydrolase (EC 3.2.1.21), encoded by gnl_DSMZ_unitig_0_quiver_consensus_1504673_1503336.
- H2O + Cellulose => beta-D-Glucose in the cytosol. 1,4-beta-D-Glucan glucohydrolase (EC 3.2.1.21), encoded by gnl_DSMZ_unitig_0_quiver_consensus_1504673_1503336.
- 499 H2O + Cellulose-e0 => 500 D-Glucose in the extracellular space. Extracellular cellulose degradation (EC 3.2.1.21), encoded by gnl_DSMZ_unitig_0_quiver_consensus_1504673_1503336.

Subsystem: lotaustralin degradation